Glyoxylate and dicarboxylate metabolism in Methylacidiphilum infernorum V4
Subsystem of KBase model GCF_000019665.1, a genome-scale metabolic model of Methylacidiphilum infernorum V4. It holds 10 reactions and 9 genes.
The model file names no subsystems; reactions are grouped by the subsystem or pathway that their identifiers have in BiGG, VMH, KEGG or MetaCyc, so a group may be only a fragment of its pathway.

1. (R)-Glycerate:NAD+ oxidoreductase (rxn01280_c0), EC 1.1.1.60
   NAD + Glycerate ⇌ NADH + H+ + Tartronate semialdehyde  (cytosol)
   Genes: MINF_RS03435 and MINF_RS04475

2. (R)-Glycerate:NADP+ oxidoreductase (rxn01281_c0), EC 1.1.1.60
   NADP + Glycerate ⇌ NADPH + H+ + Tartronate semialdehyde  (cytosol)
   Genes: MINF_RS03435 and MINF_RS04475

3. hydroxypyruvate aldose-ketose-isomerase (rxn01015_c0), EC 5.3.1.22
   Tartronate semialdehyde → Hydroxypyruvate  (cytosol)

4. isocitrate glyoxylate-lyase (succinate-forming) (rxn00336_c0), EC 4.1.3.1
   Isocitrate ⇌ Succinate + Glyoxalate  (cytosol)
   Genes: MINF_RS03990

5. aldehyde dehydrogenase (glyoxylate, NAD) (rxn05734_c0)
   H2O + NAD + Glyoxalate ⇌ NADH + 2 H+ + Oxalate  (cytosol)
   Genes: MINF_RS08150

6. hydrogen-peroxide:hydrogen-peroxide oxidoreductase (rxn00006_c0), EC 1.11.1.21, 1.11.1.6
   2 H2O2 → 2 H2O + O2  (cytosol)
   Genes: MINF_RS10010

7. Formate:NAD+ oxidoreductase (rxn00371_c0), EC 1.17.1.9, 1.2.1.2
   NAD + Formate → NADH + CO2  (cytosol)
   Genes: MINF_RS05890 or MINF_RS04415

8. 2-Phosphoglycolate phosphohydrolase (rxn00980_c0), EC 3.1.3.18
   H2O + 2-Phosphoglycolate → Phosphate + Glycolate  (cytosol)
   Genes: MINF_RS07200

9. Glycolate:oxygen 2-oxidoreductase (rxn00333_c0), EC 1.1.3.15
   O2 + Glycolate → H2O2 + Glyoxalate  (cytosol)
   Genes: MINF_RS04005

10. glycolaldehyde:NAD+ oxidoreductase (rxn00979_c0), EC 1.2.1.21
   H2O + NAD + Glycolaldehyde → NADH + 2 H+ + Glycolate  (cytosol)

Genes: MINF_RS03435, MINF_RS04475, MINF_RS03990, MINF_RS08150, MINF_RS10010, MINF_RS04005, MINF_RS05890, MINF_RS04415, MINF_RS07200